L-glutamate degradation IX (via 4-aminobutanoate) in an organism or community that the file does not name
Subsystem of GCF_000154205.1_ASM15420v1_genomic (zimmmermann-kogadeeva-group/GEMsembler), a genome-scale metabolic model of an organism or community that the file does not name. It holds 3 reactions and 3 genes.

1. L-glutamate 1-carboxy-lyase (4-aminobutanoate-forming) (rxn00194_c0), EC 4.1.1.15
   H+ + L-Glutamate -> CO2 + GABA  (cytosol)
   Genes: NZ_DS362249.1_60273_61571

2. L-aspartate 1-carboxy-lyase (beta-alanine-forming) (rxn00346_c0), EC 4.1.1.15
   H+ + L-Aspartate -> CO2 + beta-Alanine  (cytosol)
   Genes: NZ_DS362220.1_6599_6252 or NZ_DS362249.1_60273_61571

3. 3-Sulfo-L-alanine carboxy-lyase (taurine-forming) (rxn01231_c0), EC 4.1.1.15
   H+ + L-Cysteate -> CO2 + Taurine  (cytosol)
   Genes: NZ_DS362249.1_60273_61571 or NZ_DS362249.1_156847_155780

Genes: NZ_DS362249.1_60273_61571, NZ_DS362220.1_6599_6252, NZ_DS362249.1_156847_155780